One subsystem of Gut microbiome atlas model msp_0036, a genome-scale metabolic model of Bacteroides eggerthii (metagenomic species pangenome msp_0036): 8 reactions.
The model file names no subsystems; reactions are grouped by the subsystem or pathway that their identifiers have in BiGG, VMH, KEGG or MetaCyc, so a group may be only a fragment of its pathway.

1. Taurocholate amidohydrolase, EC 3.5.1.24
   H2O + Taurocholate <=> Taurine + Cholate  (cytosol)

2. chenodeoxycholoyltaurine amidohydrolase, EC 3.5.1.24, 3.5.1.74
   H2O + Taurochenodeoxycholate <=> Taurine + Chenodiol  (cytosol)

3. Glycochenodeoxycholate amidohydrolase, EC 3.5.1.24
   H2O + Glycochenodeoxycholate <=> Glycine + Chenodiol  (cytosol)

4. Glycocholate amidohydrolase, EC 3.5.1.24
   H2O + Glycocholate <=> Glycine + Cholate  (cytosol)

5. 3alpha,7alpha-Dihydroxy-5beta-cholestane:NAD+ oxidoreductase, EC 1.1.1.50, 1.1.1.53
   NADH + H+ + 7alpha-Hydroxy-5beta-cholestan-3-one => NAD + 5beta-Cholestane-3alpha,7alpha-diol  (cytosol)

6. 3alpha,7alpha-Dihydroxy-5beta-cholestane:NADP+ oxidoreductase, EC 1.1.1.50, 1.1.1.53
   NADPH + H+ + 7alpha-Hydroxy-5beta-cholestan-3-one => NADP + 5beta-Cholestane-3alpha,7alpha-diol  (cytosol)

7. 3alpha,7alpha,12alpha-Trihydroxy-5beta-cholestane:NAD+, EC 1.1.1.50, 1.1.1.53
   NADH + H+ + 7alpha,12alpha-Dihydroxy-5beta-cholestan-3-one => NAD + 3alpha,7alpha,12alpha-Trihydroxycoprostane  (cytosol)

8. 3alpha,7alpha,12alpha-Trihydroxy-5beta-cholestane:NADP+, EC 1.1.1.50, 1.1.1.53
   NADPH + H+ + 7alpha,12alpha-Dihydroxy-5beta-cholestan-3-one => NADP + 3alpha,7alpha,12alpha-Trihydroxycoprostane  (cytosol)

Subsystem: Primary bile acid biosynthesis